# Glutathione metabolism - Mannheimia haemolytica M42548
KEGG pathway mhx00480
Organism: Mannheimia haemolytica M42548 (Prokaryotes > Bacteria > other Gammaproteobacteria > Mannheimia)
Derived from the reference map by orthology, which does not show that the pathway is active here.
Class: Metabolism > Metabolism of other amino acids

Reactions:
  L-Glutamate => gamma-L-Glutamyl-L-cysteine. ATP + L-Glutamate + L-Cysteine <=> ADP + Orthophosphate + gamma-L-Glutamyl-L-cysteine (R00894, EC 6.3.2.2). Catalysed by glutamate---cysteine ligase / glutathione synthase: gshAB (MHH_c01750).
  gamma-L-Glutamyl-L-cysteine => Glutathione. ATP + gamma-L-Glutamyl-L-cysteine + Glycine <=> ADP + Orthophosphate + Glutathione (R00497, EC 6.3.2.3). Catalysed by glutamate---cysteine ligase / glutathione synthase: gshAB.
  5-Oxoproline => L-Glutamate. ATP + 5-Oxoproline + 2 H2O <=> ADP + Orthophosphate + L-Glutamate (R00251, EC 3.5.2.9). Catalysed by 5-oxoprolinase (ATP-hydrolysing) subunit A: ycsF (MHH_c10450); 5-oxoprolinase (ATP-hydrolysing) subunit B: MHH_c10470; 5-oxoprolinase (ATP-hydrolysing) subunit C: MHH_c10460.
  NADPH + Glutathione disulfide => NADP+ + Glutathione. 2 Glutathione + NADP+ <=> Glutathione disulfide + NADPH + H+ (R00115, EC 1.8.1.7). Catalysed by glutathione reductase (NADPH): gor (MHH_c27060).
  Cys-Gly => Glycine + L-Cysteine. Cys-Gly + H2O <=> L-Cysteine + Glycine (R00899, EC 3.4.11.1, 3.4.11.2, 3.4.11.23, 3.4.13.-). Catalysed by leucyl aminopeptidase: pepA (MHH_c26330); aminopeptidase N: pepN (MHH_c10740); dipeptidase D: pepD (MHH_c12740); PepB aminopeptidase: pepB (MHH_c14380).
  RX + Glutathione => R-S-Glutathione. RX + Glutathione <=> Halide + R-S-Glutathione (R03522, EC 2.5.1.18). Catalysed by glutathione S-transferase: gstA (MHH_c04450), gstB (MHH_c26500).
  R-S-Cysteinylglycine => S-Substituted L-cysteine + Glycine. R-S-Cysteinylglycine + H2O <=> S-Substituted L-cysteine + Glycine (R04951, EC 3.4.11.1, 3.4.11.2, 3.4.11.23, 3.4.13.-). Catalysed by leucyl aminopeptidase: pepA; aminopeptidase N: pepN; dipeptidase D: pepD; PepB aminopeptidase: pepB.
  Glutathione => Glutathione disulfide. 2 Glutathione + ROOH <=> Glutathione disulfide + H2O + ROH (R12578, EC 1.11.1.27). Catalysed by glutathione-dependent peroxiredoxin: glrX (MHH_c09230).
  NADP+ => NADPH. Isocitrate + NADP+ <=> 2-Oxoglutarate + CO2 + NADPH + H+ (R00267, EC 1.1.1.42). Catalysed by isocitrate dehydrogenase: icd (MHH_c20250).
  NADP+ => NADPH. 6-Phospho-D-gluconate + NADP+ <=> D-Ribulose 5-phosphate + CO2 + NADPH + H+ (R01528, EC 1.1.1.44). Catalysed by 6-phosphogluconate dehydrogenase: gnd (MHH_c01100).
  NADP+ => NADPH. beta-D-Glucose 6-phosphate + NADP+ <=> D-Glucono-1,5-lactone 6-phosphate + NADPH + H+ (R02736, EC 1.1.1.363, 1.1.1.49). Catalysed by glucose-6-phosphate 1-dehydrogenase: zwf (MHH_c01140).
